One subsystem of 997 (emmaatlls/git_repository_emma), a genome-scale metabolic model of an organism or community that the file does not name: 3 reactions and 1 gene.
The model file names no subsystems; reactions are grouped by the subsystem or pathway that their identifiers have in BiGG, VMH, KEGG or MetaCyc, so a group may be only a fragment of its pathway.

reaction | equation | compartment | EC | gene rule | PMID
L-2,3,4,5-tetrahydrodipicolinate N2-acetyltransferase | Acetyl-CoA + H2O + 2,3,4,5-Tetrahydrodipicolinate <-> Coenzyme A + N-Acetyl-L-2-amino-6-oxopimelate | cytosol | 2.3.1.-, 2.3.1.89 | HOBPFJ_05394 | -
E N-acetyl-L,L-diaminopimelate aminotransferase | L-Glutamate + N-Acetyl-L-2-amino-6-oxopimelate <-> 2-Oxoglutarate + N6-Acetyl-LL-2,6-diaminoheptanedioate | cytosol | 2.6.1.- | - | -
N-acetyl-L,L-diaminopimelate deacetylase | H2O + N6-Acetyl-LL-2,6-diaminoheptanedioate <-> LL-2,6-Diaminoheptanedioate + Acetate | cytosol | 3.5.1.47 | - | -

Subsystem: Lysine biosynthesis